Amino acids and related molecules in an organism or community that the file does not name
Subsystem of SRR9275011.asm1 (Gibbons-Lab/2021_microbiome_course_data), a genome-scale metabolic model of an organism or community that the file does not name. It holds 17 reactions and 10 genes.
The model file names no subsystems; reactions are grouped by the subsystem or pathway that their identifiers have in BiGG, VMH, KEGG or MetaCyc, so a group may be only a fragment of its pathway.

reaction | equation | compartment | EC | gene rule | PMID
APATi: Tetrahydrodipicolinate acetyltransferase | Acetyl-CoA + H2O + 2,3,4,5-Tetrahydrodipicolinate <-> N Acetyl L 2 amino 6 oxopimelate + CoA | cytosol | 2.3.1.-, 2.3.1.89 | - | -
APTA1i: Acetyl L L diaminopimelate aminotransferase | N Acetyl L 2 amino 6 oxopimelate + L-Glutamate -> N6 Acetyl LL 2 6 diaminopimelate + 2-Oxoglutarate | cytosol | - | k141_76_58 | -
ADPDA: N6 acetyl LL 2 6 diaminoheptanedioate amidohydrolase | N6 Acetyl LL 2 6 diaminopimelate + H2O <-> LL-2,6-Diaminoheptanedioate + Acetate | cytosol | - | - | -
DHAD3: Dihydroxy acid dehydratase  2 3 dihydroxy 3 methylpentanoate | (R)-2,3-Dihydroxy-3-methylpentanoate -> R 2 Oxo 3 methylpentanoate + H2O | cytosol | - | k141_84_66 | -
ILEDHr: Isoleucine dehydrogenase | H2O + L-Isoleucine + NAD+ <-> R 2 Oxo 3 methylpentanoate + H+ + NADH + Ammonium | cytosol | 1.4.1.20, 1.4.1.9 | - | -
IG3PS_1: Imidazole glycerol 3 phosphate synthase | L-Glutamine + 5-[(5-phospho-1-deoxyribulos-1-ylamino)methylideneamino]-1-(5-phosphoribosyl)imidazole-4-carboxamide -> 5-Amino-1-(5-Phospho-D-ribosyl)imidazole-4-carboxamide + D-erythro-1-(Imidazol-4-yl)glycerol 3-phosphate + L-Glutamate + H+ | cytosol | 2.4.2.-, 4.1.3.- | k141_92_48 or (k141_32_8 and k141_92_48) | -
IGPDH_1: Imidazoleglycerol phosphate dehydratase | D-erythro-1-(Imidazol-4-yl)glycerol 3-phosphate -> H2O + 3-(Imidazol-4-yl)-2-oxopropyl phosphate | cytosol | 4.2.1.19 | k141_32_6 | -
ORNTAC_1: Ornithine transacetylase | N2-Acetyl-L-ornithine + L-Glutamate <-> N-Acetyl-L-glutamate + L Ornithine | cytosol | 2.3.1.35 | k141_37_16 | -
OCBT_1: Ornithine carbamoyltransferase | Carbamoyl phosphate + L Ornithine <-> L-Citrulline + H+ + Phosphate | cytosol | 2.1.3.3 | k141_37_19 | -
IZPN_1: Imidazolonepropionase | 4-Imidazolone-5-propanoate + H2O -> N-Formimidoyl-L-glutamate | cytosol | 3.5.2.7 | - | -
METSR_S1: L methionine S oxide reductase  trdrd | L Methionine S oxide + Reduced thioredoxin -> H2O + L-Methionine + Oxidized thioredoxin | cytosol | 1.8.4.13, 1.8.4.14 | k141_76_8 | -
METSR_R2: L methionine R oxide  H2O2 | Hydrogen peroxide + L-Methionine -> H2O + L methionine R oxide | cytosol | - | k141_76_8 | -
METSR_R1: L methionine R oxide reductase  trdrd | L methionine R oxide + Reduced thioredoxin -> H2O + L-Methionine + Oxidized thioredoxin | cytosol | - | k141_76_8 | -
PRAMPC_1: Phosphoribosyl AMP cyclohydrolase | H2O + 1-(5-Phosphoribosyl)-AMP -> 1-(5-Phosphoribosyl)-5-[(5-phosphoribosylamino)methylideneamino]imidazole-4-carboxamide | cytosol | 3.5.4.19 | k141_92_47 | -
SALADC2: Sulfinoalanine decarboxylase | L-Cysteate + H+ -> CO2 + Taurine | cytosol | 4.1.1.15, 4.1.1.29 | - | -
SHSL3: O succinylhomoserine lyase  methanethiol | Methanethiol + O-Succinyl-L-homoserine -> H+ + L-Methionine + Succinate | cytosol | 4.2.99.9 | k141_31_5 | -
TRPAS1: Tryptophanase  L cysteine | L-Cysteine + H2O -> Hydrogen sulfide + Ammonium + Pyruvate | cytosol | 4.4.1.1, 4.4.1.28, 4.4.1.8 | k141_31_5 | -